Cardiolipin Biosynthesis CL(a-13:0/14:0/14:0/a-25:0) (SMP0230526)

Organism: Homo sapiens
Category: Metabolite Pathway / Metabolic

Summary:
Cardiolipin (CL) is an important component of the inner mitochondrial membrane where it constitutes about 20% of the total lipid composition. It is essential for the optimal function of numerous enzymes that are involved in mitochondrial energy metabolism (Wikipedia). Cardiolipin biosynthesis occurs mainly in the mitochondria, but there also exists an alternative synthesis route for CDP-diacylglycerol that takes place in the endoplasmic reticulum. This second route may supplement this pathway. All membrane-localized enzymes are coloured dark green in the image. First, dihydroxyacetone phosphate (or glycerone phosphate) from glycolysis is used by the cytosolic enzyme glycerol-3-phosphate dehydrogenase [NAD(+)] to synthesize sn-glycerol 3-phosphate. Second, the mitochondrial outer membrane enzyme glycerol-3-phosphate acyltransferase esterifies an acyl-group to the sn-1 position of sn-glycerol 3-phosphate to form 1-acyl-sn-glycerol 3-phosphate (lysophosphatidic acid or LPA). Third, the enzyme 1-acyl-sn-glycerol-3-phosphate acyltransferase converts LPA into phosphatidic acid (PA or 1,2-diacyl-sn-glycerol 3-phosphate) by esterifying an acyl-group to the sn-2 position of the glycerol backbone. PA is then transferred to the inner mitochondrial membrane to continue cardiolipin synthesis. Fourth, magnesium-dependent phosphatidate cytidylyltransferase catalyzes the conversion of PA into CDP-diacylglycerol. Fifth, CDP-diacylglycerol--glycerol-3-phosphate 3-phosphatidyltransferase synthesizes phosphatidylglycerophosphate (PGP). Sixth, phosphatidylglycerophosphatase and protein-tyrosine phosphatase dephosphorylates PGP to form phosphatidylglycerol (PG). Last, cardiolipin synthase catalyzes the synthesis of cardiolipin by transferring a phosphatidyl group from a second CDP-diacylglycerol to PG. It requires a divalent metal cation cofactor.

Reactions among these elements:
1. Dihydroxyacetone phosphate + NADH => Glycerol 3-phosphate + NAD; enzyme: Glycerol-3-phosphate dehydrogenase [NAD(+)], cytoplasmic (GPD1)
2. Anteisotridecanoyl-CoA + Glycerol 3-phosphate => Coenzyme A + LysoPA(a-13:0/0:0); enzyme: Glycerol-3-phosphate acyltransferase (GPAM)

Proteins:
Glycerol-3-phosphate dehydrogenase [NAD(+)], cytoplasmic (GPD1, P21695); 1-Acyl-sn-glycerol-3-phosphate acyltransferase epsilon (AGPAT5, Q9NUQ2); Phosphatidate cytidylyltransferase 2 (CDS2, O95674); CDP-diacylglycerol--glycerol-3-phosphate 3-phosphatidyltransferase, mitochondrial (PGS1, Q32NB8); Phosphatidylglycerophosphatase and protein-tyrosine phosphatase 1 (PTPMT1, Q8WUK0); Cardiolipin synthase (CRLS1, Q9UJA2); Glycerol-3-phosphate acyltransferase

Genes in the diagram:
GPAM

Metabolites:
Anteisotridecanoyl-CoA; Coenzyme A; Cytidine monophosphate; Cytidine triphosphate; Dihydroxyacetone phosphate; Glycerol 3-phosphate; Hydrogen Ion; LysoPA(a-13:0/0:0); NAD; NADH; PG(16:0/16:0); Phosphate; Pyrophosphate; Tetradecanoyl-CoA ; Water

References:
PMID 16678169, PMID 21173190, PMID 22409430, PMID 16460752, PMID 24549054, PMID 7772607, PMID 14702039, PMID 17974005